AGORA2 Staphylococcus epidermidis NIH05001: Tryptophan metabolism
Organism: Staphylococcus epidermidis NIH05001
13 reactions and 20 genes.

reaction | equation | compartment | EC | gene rule | PMID
Acetyl Coenzyme A C-Acetyltransferase | 2 Acetyl-CoA <-> Acetoacetyl-CoA + Coenzyme A | cytosol | 2.3.1.9 | (HMPREF9973_RS11830 or HMPREF9973_RS01915) or (HMPREF9973_RS11830 or HMPREF9973_RS01915 or EQW00_RS10910 [WP_001832124.1]) | -
2-Aminomuconate Reductase | 2-aminomuconate(2-) + Water + proton + Nicotinamide adenine dinucleotide phosphate - reduced -> 2-oxoadipate(2-) + Nicotinamide adenine dinucleotide phosphate + Ammonium | cytosol | 1.5.1.- | WP_002438089.1 | -
anthranilate synthase | chorismate + L-glutamine -> anthranilate + L-glutamate + proton + Pyruvate | cytosol | 4.1.3.27 | 979221.3.1696_2.peg or 979221.3.1697_1.peg | -
anthranilate phosphoribosyltransferase | anthranilate + 5-Phospho-alpha-D-ribose 1-diphosphate -> Diphosphate + N-(5-Phospho-D-ribosyl)anthranilate | cytosol | 2.4.2.18 | 979221.3.1695_5.peg | -
phosphoribosylanthranilate isomerase | N-(5-Phospho-D-ribosyl)anthranilate <-> 1-(2-Carboxyphenylamino)-1-deoxy-D-ribulose 5-phosphate | cytosol | 5.3.1.24 | 979221.3.1693_6.peg | -
indole-3-glycerol-phosphate synthase | 1-(2-Carboxyphenylamino)-1-deoxy-D-ribulose 5-phosphate + proton -> C-(3-Indolyl)-glycerol 3-phosphate + Carbon dioxide + Water | cytosol | 4.1.1.48 | 979221.3.1694_9.peg | -
tryptophan synthase (indoleglycerol phosphate) | C-(3-Indolyl)-glycerol 3-phosphate + L-serine -> Glyceraldehyde 3-phosphate + Water + L-tryptophan | cytosol | 4.2.1.20 | 979221.3.1691_10.peg or 979221.3.1692_11.peg | -
(1S,2R)-1-C-(indol-3-yl)glycerol 3-phosphate | C-(3-Indolyl)-glycerol 3-phosphate <-> Glyceraldehyde 3-phosphate + Indole | cytosol | 4.2.1.20 | (HMPREF9973_RS04365 and HMPREF9973_RS04360) or HMPREF9973_RS07990 | -
tryptophan synthase (indole) | Indole + L-serine -> Water + L-tryptophan | cytosol | 4.2.1.122, 4.2.1.20 | (HMPREF9973_RS04360 and HMPREF9973_RS04365) or HMPREF9973_RS07990 | -
anthranilate synthase 2 | chorismate + Ammonium -> anthranilate + Water + proton + Pyruvate | cytosol | 4.1.3.27 | HMPREF9973_RS04340 and HMPREF9973_RS04335 | -
5-(2-Formylethyl)-4,6-dihydroxypicolinate: NADP+ Oxidoreductase | 5-(beta-Formylethyl)-4,6-dihydroxypicolinate + Water + Nicotinamide adenine dinucleotide phosphate <-> 5-(beta-Carboxyethyl)-4,6-dihydroxypicolinate + 2 proton + Nicotinamide adenine dinucleotide phosphate - reduced | cytosol | - | HMPREF9973_RS07545 or EQW00_RS07295 [WP_001831123.1] | -
5-(2-Formylethyl)-4,6-dihydroxypicolinate: NAD+ Oxidoreductase | 5-(beta-Formylethyl)-4,6-dihydroxypicolinate + Water + Nicotinamide adenine dinucleotide <-> 5-(beta-Carboxyethyl)-4,6-dihydroxypicolinate + 2 proton + Nicotinamide adenine dinucleotide - reduced | cytosol | - | HMPREF9973_RS07545 or EQW00_RS07295 [WP_001831123.1] | -
Catalase | 2 3-hydroxyanthranilate + 4 O2 -> Cinnavalininate + 2 Hydrogen peroxide + 4 proton + 2 superoxide | cytosol | 1.11.1.6 | HMPREF9973_RS09110 or WP_002503995.1 | -

Genes: HMPREF9973_RS11830, HMPREF9973_RS01915, EQW00_RS10910, WP_002438089.1, 979221.3.1695_5.peg, 979221.3.1696_2.peg, 979221.3.1697_1.peg, HMPREF9973_RS04340, HMPREF9973_RS04335, HMPREF9973_RS07545, EQW00_RS07295, HMPREF9973_RS09110, WP_002503995.1, 979221.3.1694_9.peg, 979221.3.1693_6.peg, 979221.3.1691_10.peg, 979221.3.1692_11.peg, HMPREF9973_RS04360, HMPREF9973_RS04365, HMPREF9973_RS07990